One subsystem of AGORA2 Shigella sonnei str Moseley, a genome-scale metabolic model of Shigella sonnei str Moseley, version 2.01: 1073 reactions (part 6 of 6).

reaction | equation | compartment | EC | gene rule | PMID
Glucuronate transport in via proton symport SCH 57871 Glucuronide, periplasmatic | proton [periplasm] + SCH 57871 Glucuronide [periplasm] => proton [cytosol] + SCH 57871 Glucuronide [cytosol] | several | - | - | -
beta-glucuronidase reaction product export SCH 57871, periplasmatic | SCH 57871 [cytosol] => SCH 57871 [periplasm] | several | - | - | -
SCH 57871 diffusion extracellular to periplasm | SCH 57871 [extracellular space] <=> SCH 57871 [periplasm] | several | - | - | -
selenite diffusion extracellular to periplasm | selenite [extracellular space] <=> selenite [periplasm] | several | - | - | -
selenate diffusion extracellular to periplasm | selenate [extracellular space] <=> selenate [periplasm] | several | - | - | -
D-serine diffusion extracellular to periplasm | D-serine [extracellular space] <=> D-serine [periplasm] | several | - | - | -
d_Serine transport via proton symport, periplasmatic | proton [periplasm] + D-serine [periplasm] <=> proton [cytosol] + D-serine [cytosol] | several | - | - | -
L-serine diffusion extracellular to periplasm | L-serine [extracellular space] <=> L-serine [periplasm] | several | - | - | -
Major Facilitator (Mfs) Tcdb:2.A.18.8.1, periplasmatic | proton [periplasm] + L-serine [periplasm] => proton [cytosol] + L-serine [cytosol] | several | - | - | -
Major Facilitator (Mfs) Tcdb:2.A.1.44.1, periplasmatic | L-serine [periplasm] <=> L-serine [cytosol] | several | - | - | -
Nw 1689 Acyl Glucuronide diffusion extracellular to periplasm | Nw 1689 Acyl Glucuronide [extracellular space] <=> Nw 1689 Acyl Glucuronide [periplasm] | several | - | - | -
Glucuronate transport in via proton symport Nw 1689 Acyl Glucuronide, periplasmatic | proton [periplasm] + Nw 1689 Acyl Glucuronide [periplasm] => proton [cytosol] + Nw 1689 Acyl Glucuronide [cytosol] | several | - | - | -
beta-glucuronidase reaction product export Nw 1689 (N-Dealkylated Safinamide), periplasmatic | Nw 1689 (N-Dealkylated Safinamide) [cytosol] => Nw 1689 (N-Dealkylated Safinamide) [periplasm] | several | - | - | -
Nw 1689 (N-Dealkylated Safinamide) diffusion extracellular to periplasm | Nw 1689 (N-Dealkylated Safinamide) [extracellular space] <=> Nw 1689 (N-Dealkylated Safinamide) [periplasm] | several | - | - | -
Sulfathiazole Glucuronide diffusion extracellular to periplasm | Sulfathiazole Glucuronide [extracellular space] <=> Sulfathiazole Glucuronide [periplasm] | several | - | - | -
Glucuronate transport in via proton symport Sulfathiazole Glucuronide, periplasmatic | proton [periplasm] + Sulfathiazole Glucuronide [periplasm] => proton [cytosol] + Sulfathiazole Glucuronide [cytosol] | several | - | - | -
beta-glucuronidase reaction product export Sulfathiazole, periplasmatic | Sulfathiazole [cytosol] => Sulfathiazole [periplasm] | several | - | - | -
Sulfathiazole diffusion extracellular to periplasm | Sulfathiazole [extracellular space] <=> Sulfathiazole [periplasm] | several | - | - | -
Siroheme diffusion extracellular to periplasm | Siroheme [extracellular space] <=> Siroheme [periplasm] | several | - | - | -
Siroheme transport via ABC system, periplasmatic | ATP [cytosol] + Water [cytosol] + Siroheme [periplasm] => ADP [cytosol] + proton [cytosol] + hydrogenphosphate [cytosol] + Siroheme [cytosol] | several | - | - | -
simvastatin-acyl-glucuronide diffusion extracellular to periplasm | simvastatin-acyl-glucuronide [extracellular space] <=> simvastatin-acyl-glucuronide [periplasm] | several | - | - | -
Glucuronate transport in via proton symport simvastatin-acyl-glucuronide, periplasmatic | proton [periplasm] + simvastatin-acyl-glucuronide [periplasm] => proton [cytosol] + simvastatin-acyl-glucuronide [cytosol] | several | - | - | -
2-Sulfamoylacetylphenol Glucuronide diffusion extracellular to periplasm | 2-Sulfamoylacetylphenol Glucuronide [extracellular space] <=> 2-Sulfamoylacetylphenol Glucuronide [periplasm] | several | - | - | -
Glucuronate transport in via proton symport 2-Sulfamoylacetylphenol Glucuronide, periplasmatic | proton [periplasm] + 2-Sulfamoylacetylphenol Glucuronide [periplasm] => proton [cytosol] + 2-Sulfamoylacetylphenol Glucuronide [cytosol] | several | - | - | -
beta-glucuronidase reaction product export 2-Sulfamoylacetylphenol, periplasmatic | 2-Sulfamoylacetylphenol [cytosol] => 2-Sulfamoylacetylphenol [periplasm] | several | - | - | -
2-Sulfamoylacetylphenol diffusion extracellular to periplasm | 2-Sulfamoylacetylphenol [extracellular space] <=> 2-Sulfamoylacetylphenol [periplasm] | several | - | - | -
beta-glucuronidase reaction product export simvastatin dihydroxy acid form, periplasmatic | simvastatin dihydroxy acid form [cytosol] => simvastatin dihydroxy acid form [periplasm] | several | - | - | -
simvastatin dihydroxy acid form diffusion extracellular to periplasm | simvastatin dihydroxy acid form [extracellular space] <=> simvastatin dihydroxy acid form [periplasm] | several | - | - | -
SN38 glucuronide diffusion extracellular to periplasm | SN38 glucuronide [extracellular space] <=> SN38 glucuronide [periplasm] | several | - | - | -
Glucuronate transport in via proton symport SN38 glucuronide, periplasmatic | proton [periplasm] + SN38 glucuronide [periplasm] => proton [cytosol] + SN38 glucuronide [cytosol] | several | - | - | -
beta-glucuronidase reaction product export SN-38 (active metabolite of irinotecan), periplasmatic | SN-38 [cytosol] => SN-38 [periplasm] | several | - | - | -
SN-38 diffusion extracellular to periplasm | SN-38 [extracellular space] <=> SN-38 [periplasm] | several | - | - | -
sulfate diffusion extracellular to periplasm | sulfate [extracellular space] <=> sulfate [periplasm] | several | - | - | -
sulfate transport via ABC system, periplasmatic | ATP [cytosol] + Water [cytosol] + sulfate [periplasm] => ADP [cytosol] + proton [cytosol] + hydrogenphosphate [cytosol] + sulfate [cytosol] | several | 3.6.3.25 | - | -
Spermidine diffusion extracellular to periplasm | Spermidine [extracellular space] <=> Spermidine [periplasm] | several | - | - | -
spermidine transport via ABC system, periplasmatic | ATP [cytosol] + Water [cytosol] + Spermidine [periplasm] => ADP [cytosol] + proton [cytosol] + hydrogenphosphate [cytosol] + Spermidine [cytosol] | several | 3.6.3.31 | - | -
Sulfinpyrazone Glucuronide diffusion extracellular to periplasm | Sulfinpyrazone Glucuronide [extracellular space] <=> Sulfinpyrazone Glucuronide [periplasm] | several | - | - | -
Glucuronate transport in via proton symport Sulfinpyrazone Glucuronide, periplasmatic | proton [periplasm] + Sulfinpyrazone Glucuronide [periplasm] => proton [cytosol] + Sulfinpyrazone Glucuronide [cytosol] | several | - | - | -
Sulfinpyrazone Sulfone Glucuronide diffusion extracellular to periplasm | Sulfinpyrazone Sulfone Glucuronide [extracellular space] <=> Sulfinpyrazone Sulfone Glucuronide [periplasm] | several | - | - | -
Glucuronate transport in via proton symport Sulfinpyrazone Sulfone Glucuronide, periplasmatic | proton [periplasm] + Sulfinpyrazone Sulfone Glucuronide [periplasm] => proton [cytosol] + Sulfinpyrazone Sulfone Glucuronide [cytosol] | several | - | - | -
beta-glucuronidase reaction product export Sulfinpyrazone Sulfone, periplasmatic | Sulfinpyrazone Sulfone [cytosol] => Sulfinpyrazone Sulfone [periplasm] | several | - | - | -
Sulfinpyrazone Sulfone diffusion extracellular to periplasm | Sulfinpyrazone Sulfone [extracellular space] <=> Sulfinpyrazone Sulfone [periplasm] | several | - | - | -
beta-glucuronidase reaction product export Sulfinpyrazone, periplasmatic | Sulfinpyrazone [cytosol] => Sulfinpyrazone [periplasm] | several | - | - | -
Sulfinpyrazone diffusion extracellular to periplasm | Sulfinpyrazone [extracellular space] <=> Sulfinpyrazone [periplasm] | several | - | - | -
Sitagliptin M3 (Ether Glucuronide Conjugate Of A Hydroxylated Derivative) diffusion extracellular to periplasm | Sitagliptin M3 (Ether Glucuronide Conjugate Of A Hydroxylated Derivative) [extracellular space] <=> Sitagliptin M3 (Ether Glucuronide Conjugate Of A Hydroxylated Derivative) [periplasm] | several | - | - | -
Glucuronate transport in via proton symport Sitagliptin M3 (Ether Glucuronide Conjugate Of A Hydroxylated Derivative), periplasm... <Preview truncated at 128 characters> | proton [periplasm] + Sitagliptin M3 (Ether Glucuronide Conjugate Of A Hydroxylated Derivative) [periplasm] => proton [cytosol] + Sitagliptin M3 (Ether Glucuronide Conjugate Of A Hydroxylated Derivative) [cytosol] | several | - | - | -
Sitagliptin M4 (N-Carbomyl Glucuronide Conjugate) diffusion extracellular to periplasm | Sitagliptin M4 (N-Carbomyl Glucuronide Conjugate) [extracellular space] <=> Sitagliptin M4 (N-Carbomyl Glucuronide Conjugate) [periplasm] | several | - | - | -
Glucuronate transport in via proton symport Sitagliptin M4 (N-Carbomyl Glucuronide Conjugate), periplasmatic | proton [periplasm] + Sitagliptin M4 (N-Carbomyl Glucuronide Conjugate) [periplasm] => proton [cytosol] + Sitagliptin M4 (N-Carbomyl Glucuronide Conjugate) [cytosol] | several | - | - | -
beta-glucuronidase reaction product export Sitagliptin, periplasmatic | Sitagliptin [cytosol] => Sitagliptin [periplasm] | several | - | - | -
Sitagliptin diffusion extracellular to periplasm | Sitagliptin [extracellular space] <=> Sitagliptin [periplasm] | several | - | - | -
Sucrose diffusion extracellular to periplasm | Sucrose [extracellular space] <=> Sucrose [periplasm] | several | - | - | -
sucrose transport via PEP:Pyr PTS, periplasmatic | Phosphoenolpyruvate [cytosol] + Sucrose [periplasm] => Pyruvate [cytosol] + Sucrose 6-phosphate [cytosol] | several | - | - | -
sulfoacetate diffusion extracellular to periplasm | sulfoacetate [extracellular space] <=> sulfoacetate [periplasm] | several | - | - | -
sulfoacetate transport via ABC system, periplasmatic | ATP [cytosol] + Water [cytosol] + sulfoacetate [periplasm] => ADP [cytosol] + proton [cytosol] + hydrogenphosphate [cytosol] + sulfoacetate [cytosol] | several | - | - | -
S-4-Hydroxywarfarin Glucuronate diffusion extracellular to periplasm | S-4-Hydroxywarfarin Glucuronate [extracellular space] <=> S-4-Hydroxywarfarin Glucuronate [periplasm] | several | - | - | -
Glucuronate transport in via proton symport S-4-Hydroxywarfarin Glucuronate, periplasmatic | S-4-Hydroxywarfarin Glucuronate [periplasm] + proton [periplasm] => S-4-Hydroxywarfarin Glucuronate [cytosol] + proton [cytosol] | several | - | - | -
beta-glucuronidase reaction product export S-4-Hydroxywarfarin, periplasmatic | S-4-Hydroxywarfarin [cytosol] => S-4-Hydroxywarfarin [periplasm] | several | - | - | -
S-4-Hydroxywarfarin diffusion extracellular to periplasm | S-4-Hydroxywarfarin [extracellular space] <=> S-4-Hydroxywarfarin [periplasm] | several | - | - | -
S-6-Hydroxywarfarin Glucuronate diffusion extracellular to periplasm | S-6-Hydroxywarfarin Glucuronate [extracellular space] <=> S-6-Hydroxywarfarin Glucuronate [periplasm] | several | - | - | -
Glucuronate transport in via proton symport S-6-Hydroxywarfarin Glucuronate, periplasmatic | S-6-Hydroxywarfarin Glucuronate [periplasm] + proton [periplasm] => S-6-Hydroxywarfarin Glucuronate [cytosol] + proton [cytosol] | several | - | - | -
beta-glucuronidase reaction product export S-6-Hydroxywarfarin, periplasmatic | S-6-Hydroxywarfarin [cytosol] => S-6-Hydroxywarfarin [periplasm] | several | - | - | -
S-6-Hydroxywarfarin diffusion extracellular to periplasm | S-6-Hydroxywarfarin [extracellular space] <=> S-6-Hydroxywarfarin [periplasm] | several | - | - | -
N-(2-Methyl-3-Chlorophenyl)-Anthranilic Acid diffusion extracellular to periplasm | N-(2-Methyl-3-Chlorophenyl)-Anthranilic Acid [extracellular space] <=> N-(2-Methyl-3-Chlorophenyl)-Anthranilic Acid [periplasm] | several | - | - | -
Glucuronate transport in via proton symport N-(2-Methyl-3-Chlorophenyl)-Anthranilic Acid, periplasmatic | proton [periplasm] + N-(2-Methyl-3-Chlorophenyl)-Anthranilic Acid [periplasm] => proton [cytosol] + N-(2-Methyl-3-Chlorophenyl)-Anthranilic Acid [cytosol] | several | - | - | -
Taurine diffusion extracellular to periplasm | Taurine [extracellular space] <=> Taurine [periplasm] | several | - | - | -
taurine transport via ABC system, periplasmatic | ATP [cytosol] + Water [cytosol] + Taurine [periplasm] => ADP [cytosol] + proton [cytosol] + hydrogenphosphate [cytosol] + Taurine [cytosol] | several | 3.6.3.36 | - | -
Troglitazone Glucuronide diffusion extracellular to periplasm | Troglitazone Glucuronide [extracellular space] <=> Troglitazone Glucuronide [periplasm] | several | - | - | -
Glucuronate transport in via proton symport Troglitazone Glucuronide, periplasmatic | proton [periplasm] + Troglitazone Glucuronide [periplasm] => proton [cytosol] + Troglitazone Glucuronide [cytosol] | several | - | - | -
beta-glucuronidase reaction product export Troglitazone, periplasmatic | Troglitazone [cytosol] => Troglitazone [periplasm] | several | - | - | -
Troglitazone diffusion extracellular to periplasm | Troglitazone [extracellular space] <=> Troglitazone [periplasm] | several | - | - | -
Thiamin diffusion extracellular to periplasm | Thiamin [extracellular space] <=> Thiamin [periplasm] | several | - | - | -
thiamine transport via ABC system, periplasmatic | ATP [cytosol] + Water [cytosol] + Thiamin [periplasm] => ADP [cytosol] + proton [cytosol] + hydrogenphosphate [cytosol] + Thiamin [cytosol] | several | - | - | -
L-threonine diffusion extracellular to periplasm | L-threonine [extracellular space] <=> L-threonine [periplasm] | several | - | - | -
L-threonine reversible transport via proton symport, periplasmatic | proton [periplasm] + L-threonine [periplasm] <=> proton [cytosol] + L-threonine [cytosol] | several | - | - | -
beta-glucuronidase reaction product export thiomethyl-sulphoxide-conjugate-acetaminophen, periplasmatic | thiomethyl-sulphoxide-conjugate-acetaminophen [cytosol] => thiomethyl-sulphoxide-conjugate-acetaminophen [periplasm] | several | - | - | -
thiomethyl-sulphoxide-conjugate-acetaminophen diffusion extracellular to periplasm | thiomethyl-sulphoxide-conjugate-acetaminophen [extracellular space] <=> thiomethyl-sulphoxide-conjugate-acetaminophen [periplasm] | several | - | - | -
Thymidine diffusion extracellular to periplasm | Thymidine [extracellular space] <=> Thymidine [periplasm] | several | - | - | -
Thymidine Transport in via Proton Symport Reversible, periplasmatic | proton [periplasm] + Thymidine [periplasm] <=> proton [cytosol] + Thymidine [cytosol] | several | - | - | -
Thymidine Transport in via Sodium Symport, periplasmatic | Sodium [periplasm] + Thymidine [periplasm] => Sodium [cytosol] + Thymidine [cytosol] | several | - | - | -
beta-glucuronidase reaction product export Tolfenamic Acid 1A, periplasmatic | Tolfenamic Acid 1A [cytosol] => Tolfenamic Acid 1A [periplasm] | several | - | - | -
Tolfenamic Acid 1A diffusion extracellular to periplasm | Tolfenamic Acid 1A [extracellular space] <=> Tolfenamic Acid 1A [periplasm] | several | - | - | -
beta-glucuronidase reaction product export Tolfenamic Acid 1B, periplasmatic | Tolfenamic Acid 1B [cytosol] => Tolfenamic Acid 1B [periplasm] | several | - | - | -
Tolfenamic Acid 1B diffusion extracellular to periplasm | Tolfenamic Acid 1B [extracellular space] <=> Tolfenamic Acid 1B [periplasm] | several | - | - | -
beta-glucuronidase reaction product export Tolfenamic Acid 1X, periplasmatic | Tolfenamic Acid 1X [cytosol] => Tolfenamic Acid 1X [periplasm] | several | - | - | -
Tolfenamic Acid 1X diffusion extracellular to periplasm | Tolfenamic Acid 1X [extracellular space] <=> Tolfenamic Acid 1X [periplasm] | several | - | - | -
beta-glucuronidase reaction product export Tolfenamic Acid 2A, periplasmatic | Tolfenamic Acid 2A [cytosol] => Tolfenamic Acid 2A [periplasm] | several | - | - | -
Tolfenamic Acid 2A diffusion extracellular to periplasm | Tolfenamic Acid 2A [extracellular space] <=> Tolfenamic Acid 2A [periplasm] | several | - | - | -
beta-glucuronidase reaction product export Tolfenamic Acid 2, periplasmatic | Tolfenamic Acid 2 [cytosol] => Tolfenamic Acid 2 [periplasm] | several | - | - | -
Tolfenamic Acid 2 diffusion extracellular to periplasm | Tolfenamic Acid 2 [extracellular space] <=> Tolfenamic Acid 2 [periplasm] | several | - | - | -
beta-glucuronidase reaction product export Tolfenamic Acid 3, periplasmatic | Tolfenamic Acid 3 [cytosol] => Tolfenamic Acid 3 [periplasm] | several | - | - | -
Tolfenamic Acid 3 diffusion extracellular to periplasm | Tolfenamic Acid 3 [extracellular space] <=> Tolfenamic Acid 3 [periplasm] | several | - | - | -
beta-glucuronidase reaction product export Tolfenamic Acid 4, periplasmatic | Tolfenamic Acid 4 [cytosol] => Tolfenamic Acid 4 [periplasm] | several | - | - | -
Tolfenamic Acid 4 diffusion extracellular to periplasm | Tolfenamic Acid 4 [extracellular space] <=> Tolfenamic Acid 4 [periplasm] | several | - | - | -
N-(2-Hydroxymethyl-3-Chlorophenyl)-Anthranilic Acid  diffusion extracellular to periplasm | N-(2-Hydroxymethyl-3-Chlorophenyl)-Anthranilic Acid [extracellular space] <=> N-(2-Hydroxymethyl-3-Chlorophenyl)-Anthranilic Acid [periplasm] | several | - | - | -
Glucuronate transport in via proton symport N-(2-Hydroxymethyl-3-Chlorophenyl)-Anthranilic Acid, periplasmatic | proton [periplasm] + N-(2-Hydroxymethyl-3-Chlorophenyl)-Anthranilic Acid [periplasm] => proton [cytosol] + N-(2-Hydroxymethyl-3-Chlorophenyl)-Anthranilic Acid [cytosol] | several | - | - | -
N-(2-Hydroxymethyl-3-Chloro-4-Hydroxyphenyl)-Anthranilic Acid  diffusion extracellular to periplasm | N-(2-Hydroxymethyl-3-Chloro-4-Hydroxyphenyl)-Anthranilic Acid [extracellular space] <=> N-(2-Hydroxymethyl-3-Chloro-4-Hydroxyphenyl)-Anthranilic Acid [periplasm] | several | - | - | -
Glucuronate transport in via proton symport N-(2-Hydroxymethyl-3-Chloro-4-Hydroxyphenyl)-Anthranilic Acid, periplasmatic | proton [periplasm] + N-(2-Hydroxymethyl-3-Chloro-4-Hydroxyphenyl)-Anthranilic Acid [periplasm] => proton [cytosol] + N-(2-Hydroxymethyl-3-Chloro-4-Hydroxyphenyl)-Anthranilic Acid [cytosol] | several | - | - | -
N-(2-Formyl-3-Chlorophenyl) Anthranilic Acid  diffusion extracellular to periplasm | N-(2-Formyl-3-Chlorophenyl) Anthranilic Acid [extracellular space] <=> N-(2-Formyl-3-Chlorophenyl) Anthranilic Acid [periplasm] | several | - | - | -
Glucuronate transport in via proton symport N-(2-Formyl-3-Chlorophenyl) Anthranilic Acid, periplasmatic | proton [periplasm] + N-(2-Formyl-3-Chlorophenyl) Anthranilic Acid [periplasm] => proton [cytosol] + N-(2-Formyl-3-Chlorophenyl) Anthranilic Acid [cytosol] | several | - | - | -
Tolfenamic Acid M4A diffusion extracellular to periplasm | Tolfenamic Acid M4A [extracellular space] <=> Tolfenamic Acid M4A [periplasm] | several | - | - | -
Glucuronate transport in via proton symport Tolfenamic Acid M4A, periplasmatic | proton [periplasm] + Tolfenamic Acid M4A [periplasm] => proton [cytosol] + Tolfenamic Acid M4A [cytosol] | several | - | - | -
N-(2-Methyl-3- Chloro-4-Hydroxyphenyl)-Anthranilic Acid  diffusion extracellular to periplasm | N-(2-Methyl-3- Chloro-4-Hydroxyphenyl)-Anthranilic Acid [extracellular space] <=> N-(2-Methyl-3- Chloro-4-Hydroxyphenyl)-Anthranilic Acid [periplasm] | several | - | - | -
Glucuronate transport in via proton symport N-(2-Methyl-3- Chloro-4-Hydroxyphenyl)-Anthranilic Acid, periplasmatic | proton [periplasm] + N-(2-Methyl-3- Chloro-4-Hydroxyphenyl)-Anthranilic Acid [periplasm] => proton [cytosol] + N-(2-Methyl-3- Chloro-4-Hydroxyphenyl)-Anthranilic Acid [cytosol] | several | - | - | -
Tolfenamic Acid M5A diffusion extracellular to periplasm | Tolfenamic Acid M5A [extracellular space] <=> Tolfenamic Acid M5A [periplasm] | several | - | - | -
Glucuronate transport in via proton symport Tolfenamic Acid M5A, periplasmatic | proton [periplasm] + Tolfenamic Acid M5A [periplasm] => proton [cytosol] + Tolfenamic Acid M5A [cytosol] | several | - | - | -
Tolfenamic Acid M5B diffusion extracellular to periplasm | Tolfenamic Acid M5B [extracellular space] <=> Tolfenamic Acid M5B [periplasm] | several | - | - | -
Glucuronate transport in via proton symport Tolfenamic Acid M5B, periplasmatic | proton [periplasm] + Tolfenamic Acid M5B [periplasm] => proton [cytosol] + Tolfenamic Acid M5B [cytosol] | several | - | - | -
N-(2-Methyl-3-Chloro-5-Hydroxyphenyl)-Anthranilic Acid  diffusion extracellular to periplasm | N-(2-Methyl-3-Chloro-5-Hydroxyphenyl)-Anthranilic Acid [extracellular space] <=> N-(2-Methyl-3-Chloro-5-Hydroxyphenyl)-Anthranilic Acid [periplasm] | several | - | - | -
Glucuronate transport in via proton symport N-(2-Methyl-3-Chloro-5-Hydroxyphenyl)-Anthranilic Acid, periplasmatic | proton [periplasm] + N-(2-Methyl-3-Chloro-5-Hydroxyphenyl)-Anthranilic Acid [periplasm] => proton [cytosol] + N-(2-Methyl-3-Chloro-5-Hydroxyphenyl)-Anthranilic Acid [cytosol] | several | - | - | -
beta-glucuronidase reaction product export N-(2-Methyl-3-Chloro-5-Hydroxyphenyl)-Anthranilic Acid, periplasmatic | N-(2-Methyl-3-Chloro-5-Hydroxyphenyl)-Anthranilic Acid [cytosol] => N-(2-Methyl-3-Chloro-5-Hydroxyphenyl)-Anthranilic Acid [periplasm] | several | - | - | -
N-(2-Carboxy-3-Chlorophenyl)-Anthranilic Acid  diffusion extracellular to periplasm | N-(2-Carboxy-3-Chlorophenyl)-Anthranilic Acid [extracellular space] <=> N-(2-Carboxy-3-Chlorophenyl)-Anthranilic Acid [periplasm] | several | - | - | -
Glucuronate transport in via proton symport N-(2-Carboxy-3-Chlorophenyl)-Anthranilic Acid, periplasmatic | proton [periplasm] + N-(2-Carboxy-3-Chlorophenyl)-Anthranilic Acid [periplasm] => proton [cytosol] + N-(2-Carboxy-3-Chlorophenyl)-Anthranilic Acid [cytosol] | several | - | - | -
N-(2-Methyl-3-Chloro-4-Metoxyphenyl)-Anthranilic Acid  diffusion extracellular to periplasm | N-(2-Methyl-3-Chloro-4-Metoxyphenyl)-Anthranilic Acid [extracellular space] <=> N-(2-Methyl-3-Chloro-4-Metoxyphenyl)-Anthranilic Acid [periplasm] | several | - | - | -
Glucuronate transport in via proton symport N-(2-Methyl-3-Chloro-4-Metoxyphenyl)-Anthranilic Acid, periplasmatic | proton [periplasm] + N-(2-Methyl-3-Chloro-4-Metoxyphenyl)-Anthranilic Acid [periplasm] => proton [cytosol] + N-(2-Methyl-3-Chloro-4-Metoxyphenyl)-Anthranilic Acid [cytosol] | several | - | - | -
beta-glucuronidase reaction product export Tolfenamic Acid, periplasmatic | Tolfenamic Acid [cytosol] => Tolfenamic Acid [periplasm] | several | - | - | -
Tolfenamic Acid diffusion extracellular to periplasm | Tolfenamic Acid [extracellular space] <=> Tolfenamic Acid [periplasm] | several | - | - | -
Telmisartan Glucuronide diffusion extracellular to periplasm | Telmisartan Glucuronide [extracellular space] <=> Telmisartan Glucuronide [periplasm] | several | - | - | -
Glucuronate transport in via proton symport Telmisartan Glucuronide, periplasmatic | proton [periplasm] + Telmisartan Glucuronide [periplasm] => proton [cytosol] + Telmisartan Glucuronide [cytosol] | several | - | - | -
beta-glucuronidase reaction product export Telmisartan, periplasmatic | Telmisartan [cytosol] => Telmisartan [periplasm] | several | - | - | -
Telmisartan diffusion extracellular to periplasm | Telmisartan [extracellular space] <=> Telmisartan [periplasm] | several | - | - | -
beta-glucuronidase reaction product export thiomethyl-conjugate-acetaminophen, periplasmatic | thiomethyl-conjugate-acetaminophen [cytosol] => thiomethyl-conjugate-acetaminophen [periplasm] | several | - | - | -
thiomethyl-conjugate-acetaminophen diffusion extracellular to periplasm | thiomethyl-conjugate-acetaminophen [extracellular space] <=> thiomethyl-conjugate-acetaminophen [periplasm] | several | - | - | -
Trimethylamine N-oxide diffusion extracellular to periplasm | Trimethylamine N-oxide [extracellular space] <=> Trimethylamine N-oxide [periplasm] | several | - | - | -
trimethylamine diffusion extracellular to periplasm | trimethylamine [extracellular space] <=> trimethylamine [periplasm] | several | - | - | -
Tolcapone N-Acetyl Amino Glucuronide diffusion extracellular to periplasm | Tolcapone N-Acetyl Amino Glucuronide [extracellular space] <=> Tolcapone N-Acetyl Amino Glucuronide [periplasm] | several | - | - | -
Glucuronate transport in via proton symport Tolcapone N-Acetyl Amino Glucuronide, periplasmatic | proton [periplasm] + Tolcapone N-Acetyl Amino Glucuronide [periplasm] => proton [cytosol] + Tolcapone N-Acetyl Amino Glucuronide [cytosol] | several | - | - | -
beta-glucuronidase reaction product export Tolcapone N-Acetyl Amino Metabolite, periplasmatic | Tolcapone N-Acetyl Amino Metabolite [cytosol] => Tolcapone N-Acetyl Amino Metabolite [periplasm] | several | - | - | -
Tolcapone N-Acetyl Amino Metabolite diffusion extracellular to periplasm | Tolcapone N-Acetyl Amino Metabolite [extracellular space] <=> Tolcapone N-Acetyl Amino Metabolite [periplasm] | several | - | - | -
Tolcapone Amine Glucuronide diffusion extracellular to periplasm | Tolcapone Amine Glucuronide [extracellular space] <=> Tolcapone Amine Glucuronide [periplasm] | several | - | - | -
Glucuronate transport in via proton symport Tolcapone Amine Glucuronide, periplasmatic | proton [periplasm] + Tolcapone Amine Glucuronide [periplasm] => proton [cytosol] + Tolcapone Amine Glucuronide [cytosol] | several | - | - | -
beta-glucuronidase reaction product export Tolcapone Amine Derivative, periplasmatic | Tolcapone Amine Derivative [cytosol] => Tolcapone Amine Derivative [periplasm] | several | - | - | -
Tolcapone Amine Derivative diffusion extracellular to periplasm | Tolcapone Amine Derivative [extracellular space] <=> Tolcapone Amine Derivative [periplasm] | several | - | - | -
Tolcapone 3-Beta-D-Glucuronide diffusion extracellular to periplasm | Tolcapone 3-Beta-D-Glucuronide [extracellular space] <=> Tolcapone 3-Beta-D-Glucuronide [periplasm] | several | - | - | -
Glucuronate transport in via proton symport Tolcapone 3-Beta-D-Glucuronide, periplasmatic | proton [periplasm] + Tolcapone 3-Beta-D-Glucuronide [periplasm] => proton [cytosol] + Tolcapone 3-Beta-D-Glucuronide [cytosol] | several | - | - | -
beta-glucuronidase reaction product export Tolcapone?Ñ?è, periplasmatic | Tolcapone [cytosol] => Tolcapone [periplasm] | several | - | - | -
Tolcapone?Ñ?è diffusion extracellular to periplasm | Tolcapone [extracellular space] <=> Tolcapone [periplasm] | several | - | - | -
beta-glucuronidase reaction product export Tempol Hydroxylamine, periplasmatic | Tempol Hydroxylamine [cytosol] => Tempol Hydroxylamine [periplasm] | several | - | - | -
Tempol Hydroxylamine diffusion extracellular to periplasm | Tempol Hydroxylamine [extracellular space] <=> Tempol Hydroxylamine [periplasm] | several | - | - | -
Tempol 1-O-Glucuronide And 4-O-Glucoside diffusion extracellular to periplasm | Tempol 1-O-Glucuronide And 4-O-Glucoside [extracellular space] <=> Tempol 1-O-Glucuronide And 4-O-Glucoside [periplasm] | several | - | - | -
Glucuronate transport in via proton symport Tempol 1-O-Glucuronide And 4-O-Glucoside, periplasmatic | proton [periplasm] + Tempol 1-O-Glucuronide And 4-O-Glucoside [periplasm] => proton [cytosol] + Tempol 1-O-Glucuronide And 4-O-Glucoside [cytosol] | several | - | - | -
Tempol 4-O-Glucuronide diffusion extracellular to periplasm | Tempol 4-O-Glucuronide [extracellular space] <=> Tempol 4-O-Glucuronide [periplasm] | several | - | - | -
Glucuronate transport in via proton symport Tempol 4-O-Glucuronide, periplasmatic | proton [periplasm] + Tempol 4-O-Glucuronide [periplasm] => proton [cytosol] + Tempol 4-O-Glucuronide [cytosol] | several | - | - | -
beta-glucuronidase reaction product export Tempol 4-O-Glucoside, periplasmatic | Tempol 4-O-Glucoside [cytosol] => Tempol 4-O-Glucoside [periplasm] | several | - | - | -
Tempol 4-O-Glucoside diffusion extracellular to periplasm | Tempol 4-O-Glucoside [extracellular space] <=> Tempol 4-O-Glucoside [periplasm] | several | - | - | -
Trehalose diffusion extracellular to periplasm | Trehalose [extracellular space] <=> Trehalose [periplasm] | several | - | - | -
trehalose transport via PEP:Pyr PTS, periplasmatic | Phosphoenolpyruvate [cytosol] + Trehalose [periplasm] => Pyruvate [cytosol] + alpha,alpha-Trehalose 6-phosphate [cytosol] | several | 2.7.1.69 | - | -
L-tryptophan diffusion extracellular to periplasm | L-tryptophan [extracellular space] <=> L-tryptophan [periplasm] | several | - | - | -
L-tryptophan reversible transport via proton symport, periplasmatic | proton [periplasm] + L-tryptophan [periplasm] <=> proton [cytosol] + L-tryptophan [cytosol] | several | - | - | -
thiomethyl-sulphoxide-acetaminophen-glucuronide diffusion extracellular to periplasm | thiomethyl-sulphoxide-acetaminophen-glucuronide [extracellular space] <=> thiomethyl-sulphoxide-acetaminophen-glucuronide [periplasm] | several | - | - | -
Glucuronate transport in via proton symport thiomethyl-sulphoxide-acetaminophen-glucuronide, periplasmatic | proton [periplasm] + thiomethyl-sulphoxide-acetaminophen-glucuronide [periplasm] => proton [cytosol] + thiomethyl-sulphoxide-acetaminophen-glucuronide [cytosol] | several | - | - | -
thiosulfate(2-) diffusion extracellular to periplasm | thiosulfate(2-) [extracellular space] <=> thiosulfate(2-) [periplasm] | several | - | - | -
thiosulfate transport via ABC system, periplasmatic | ATP [cytosol] + Water [cytosol] + thiosulfate(2-) [periplasm] => ADP [cytosol] + proton [cytosol] + hydrogenphosphate [cytosol] + thiosulfate(2-) [cytosol] | several | 3.6.3.25 | - | -
tetradecanoate (n-C14:0) diffusion extracellular to periplasm | tetradecanoate (n-C14:0) [extracellular space] <=> tetradecanoate (n-C14:0) [periplasm] | several | - | - | -
Tetradecanoate transport via proton symport, periplasmatic | proton [periplasm] + tetradecanoate (n-C14:0) [periplasm] => proton [cytosol] + tetradecanoate (n-C14:0) [cytosol] | several | - | - | -
L-tyrosine diffusion extracellular to periplasm | L-tyrosine [extracellular space] <=> L-tyrosine [periplasm] | several | - | - | -
L-tyrosine reversible transport via proton symport, periplasmatic | proton [periplasm] + L-tyrosine [periplasm] <=> proton [cytosol] + L-tyrosine [cytosol] | several | - | - | -
uracil diffusion extracellular to periplasm | uracil [extracellular space] <=> uracil [periplasm] | several | - | - | -
uracil transport in via proton symport, periplasmatic | proton [periplasm] + uracil [periplasm] => proton [cytosol] + uracil [cytosol] | several | - | - | -
Urea diffusion extracellular to periplasm | Urea [extracellular space] <=> Urea [periplasm] | several | - | - | -
Urea Transport via Facilitate Diffusion, periplasmatic | Urea [periplasm] <=> Urea [cytosol] | several | - | - | -
Uridine diffusion extracellular to periplasm | Uridine [extracellular space] <=> Uridine [periplasm] | several | - | - | -
Uridine Transport in via Proton Symport Reversible, periplasmatic | proton [periplasm] + Uridine [periplasm] <=> proton [cytosol] + Uridine [cytosol] | several | - | - | -
Uridine Transport in via Sodium Symport, periplasmatic | Sodium [periplasm] + Uridine [periplasm] => Sodium [cytosol] + Uridine [cytosol] | several | - | - | -
L-valine diffusion extracellular to periplasm | L-valine [extracellular space] <=> L-valine [periplasm] | several | - | - | -
L-valine transport via ABC system, periplasmatic | ATP [cytosol] + Water [cytosol] + L-valine [periplasm] => ADP [cytosol] + proton [cytosol] + hydrogenphosphate [cytosol] + L-valine [cytosol] | several | - | - | -
L-valine reversible transport via proton symport, periplasmatic | proton [periplasm] + L-valine [periplasm] <=> proton [cytosol] + L-valine [cytosol] | several | - | - | -
Xanthine diffusion extracellular to periplasm | Xanthine [extracellular space] <=> Xanthine [periplasm] | several | - | - | -
xanthine transport in via proton symport, periplasmatic | proton [periplasm] + Xanthine [periplasm] => proton [cytosol] + Xanthine [cytosol] | several | - | - | -
aldehydo-D-xylose diffusion extracellular to periplasm | aldehydo-D-xylose [extracellular space] <=> aldehydo-D-xylose [periplasm] | several | - | - | -
D-Xylose Reversible Transport, periplasmatic | aldehydo-D-xylose [periplasm] <=> aldehydo-D-xylose [cytosol] | several | - | - | -
Zinc diffusion extracellular to periplasm | Zinc [extracellular space] <=> Zinc [periplasm] | several | - | - | -
zinc transport via ABC system, periplasmatic | ATP [cytosol] + Water [cytosol] + Zinc [periplasm] => ADP [cytosol] + proton [cytosol] + hydrogenphosphate [cytosol] + Zinc [cytosol] | several | 3.6.3.5 | - | -

Subsystem: Transport, periplasmatic